One subsystem of Genome-scale model of Yarrowia lipolytica W29 (yhong075-sketch/iyali26_gem), a genome-scale metabolic model of Yarrowia lipolytica: 28 reactions and 37 genes.

- acyl-CoA + glycerol 3-phosphate -> CoA + 1-acyl-sn-glycerol 3-phosphate in the lipid particle. glycerol-3-phosphate/dihydroxyacetone phosphate acyltransferase (EC 2.3.1.15), encoded by YALI1_C00230g [YALI1C00230g].
- H2O + 1,2-diacylglycerol 3-diphosphate -> H+_p+1 + phosphate + phosphatidate in the vacuolar membrane. DGPP phosphatase, encoded by YALI1_B19107g [YALI1B19107g].
- H2O + phosphatidate -> phosphate + diglyceride in the vacuolar membrane. diacylglycerol pyrophosphate phosphatase (EC 3.1.3.4), encoded by YALI1_B19107g [YALI1B19107g].
- H2O + diglyceride -> H+_p+1 + 1-monoglyceride + fatty acid in the mitochondria. DAG lipase, mitochondrion, encoded by YALI1_E37118g [YALI1E37118g].
- phosphatidate + H2O -> phosphate + diglyceride in the endosomal membrane. diacylglycerol pyrophosphate phosphatase (EC 3.1.3.4), encoded by YALI1_D35593g [YALI1D35593g].
- phosphatidylcholine + diglyceride <-> triglyceride + 1-acylglycerophosphocholine in the endosomal membrane. PC diacylglycerol acyltransferase (EC 2.3.1.158), encoded by COBRAProtein908 [YALI1E20049g].
- acyl-CoA + diglyceride -> CoA + triglyceride in the endosomal membrane. diacylglycerol acyltransferase (EC 2.3.1.20), encoded by COBRAProtein927 [YALI1E38810g]. Closed in the default model.
- H2O + phosphatidate -> phosphate + diglyceride in the Golgi membrane. diacylglycerol pyrophosphate phosphatase (EC 3.1.3.4), encoded by YALI1_B19107g [YALI1B19107g]. Closed in the default model.
- H2O + tributyrin -> butyrate + dibutyrin in the extracellular. extracellular tributyrin hydrolysis (EC 3.1.1.3), encoded by LIP2 [YALI1A21372g].
- H2O + dibutyrin -> butyrate + monobutyrate in the extracellular. extracellular dibutyrin hydrolysis (EC 3.1.1.34), encoded by LIP2 [YALI1A21372g].
- H2O + monobutyrate -> glycerol + butyrate in the extracellular. extracellular monobutyrate hydrolysis, encoded by COBRAProtein956 [YALI1D24333g] and COBRAProtein955 [YALI1B12489g].
- NADH + D-glyceraldehyde <-> NAD + glycerol in the cytoplasm. D-Glyceraldehyde:NAD+ oxidoreductase (EC 1.2.1.3), encoded by YALI1_B02194g [YALI1B02194g] or YALI1_C04093g [YALI1C04093g] or COBRAProtein147 [YALI1E00588g] or YALI1_F31215g [YALI1F31215g].
- NADP(+)_C21H28N7O17P3 + glycerol -> H+_p+1 + NADPH + glycerone in the cytoplasm. glycerol dehydrogenase (NADP-dependent) (EC 1.1.1.156), encoded by YALI1_A21000g [YALI1A21000g] or COBRAProtein124 [YALI1A15863g] or YALI1_B09211g [YALI1B09211g] or YALI1_B28394g [YALI1B28394g] or YALI1_C12619g [YALI1C12619g] or YALI1_C18771g [YALI1C18771g] or YALI1_D05111g [YALI1D05111g] or YALI1_E22041g [YALI1E22041g] or YALI1_F10224g [YALI1F10224g] or COBRAProtein136 [YALI1F24773g].
- H+_p+1 + NADPH + D-glyceraldehyde -> NADP(+)_C21H28N7O17P3 + glycerol in the cytoplasm. alcohol dehydrogenase (glycerol, NADP) (EC 1.2.1.3, 1.1.1.2, 1.1.1.21, 1.1.1.372, 1.1.1.72), encoded by YALI1_C353g [YALI1C353g] or YALI1_B20108g [YALI1B20108g] or YALI1_A21000g [YALI1A21000g] or COBRAProtein124 [YALI1A15863g] or YALI1_B09211g [YALI1B09211g] or YALI1_B28394g [YALI1B28394g] or YALI1_C12619g [YALI1C12619g] or YALI1_C18771g [YALI1C18771g] or YALI1_D05111g [YALI1D05111g] or YALI1_E22041g [YALI1E22041g] or YALI1_F10224g [YALI1F10224g] or COBRAProtein136 [YALI1F24773g] or YALI1_D09870g [YALI1D09870g].
- ATP + glycerol -> ADP + glycerol 3-phosphate in the cytoplasm. glycerol kinase (EC 2.7.1.30), encoded by YALI1_F00654g [YALI1F00654g].
- ATP + glycerone -> 2 H+_p+1 + ADP + dihydroxyacetone phosphate in the cytoplasm. dihydroxyacetone kinase (EC 2.7.1.29), encoded by YALI1_F12917g [YALI1F12917g] or YALI1_E24532g [YALI1E24532g].
- ATP + glycerone -> H+_p+1 + ADP + Glyceron phosphate in the cytoplasm. ATP:glycerone phosphotransferase (EC 2.7.1.29), encoded by YALI1_F02508g [YALI1F02508g] or YALI1_F12917g [YALI1F12917g].
- H2O + NAD + D-glyceraldehyde -> H+_p+1 + NADH + D-glycerate in the cytoplasm. D-Glyceraldehyde:NAD+ oxidoreductase (EC 1.2.1.3), encoded by YALI1_B02194g [YALI1B02194g] or YALI1_C04093g [YALI1C04093g] or COBRAProtein147 [YALI1E00588g] or YALI1_F31215g [YALI1F31215g].
- ATP + D-glycerate -> ADP + 3-phosphoglycerate in the cytoplasm. ATP:(R)-glycerate 3-phosphotransferase (EC 2.7.1.31), encoded by COBRAProtein1011 [YALI1A03210g].
- H2O + 0.01 phosphatidate -> phosphate + 0.01 1,2-Diacyl-sn-glycerol in the cytoplasm. diacylglycerol pyrophosphate phosphatase, yeast-specific, encoded by YALI1_D35593g [YALI1D35593g].
- 0.27 palmitoyl-CoA + 0.05 stearoyl-CoA + 0.06 lauroyl-CoA + 0.1 myristoyl-CoA + 0.09 oleoyl-CoA + 0.24 linoleoyl-CoA + 0.01 1,2-Diacyl-sn-glycerol + 0.17 Hexadecenoyl-CoA + 0.02 Decanoyl-CoA -> CoA + 0.01 triglyceride in the cytoplasm. Triacyglycerol synthesis, encoded by COBRAProtein1026 [YALI1D10264g].
- triolein -> glycerol + 3 oleate in the extracellular. triolein hydrolysis, no gene assigned.
- H2O + triglyceride -> H+_p+1 + fatty acid + diglyceride in the lipid particle. triacylglycerol lipase (EC 3.1.1.3, 3.1.1.-), encoded by YALI1_D21511g [YALI1D21511g] or YALI1_F13550g [YALI1F13550g].
- H2O + diglyceride -> H+_p+1 + fatty acid + 1-monoglyceride in the lipid particle. DAG lipase, lipid particle (EC 3.1.1.-), encoded by COBRAProtein924 [YALI1D20257g].
- H2O + 1-monoglyceride -> H+_p+1 + glycerol + fatty acid in the lipid particle. MAG lipase, encoded by YALI1_C20224g [YALI1C20224g].
- acyl-CoA + diglyceride <-> CoA + triglyceride in the lipid particle. diacylglycerol acyltransferase (EC 2.3.1.20), encoded by COBRAProtein927 [YALI1E38810g].
- Acyl-coA + 1,2-Diacyl-sn-glycerol -> CoA + Triacylglycerol in the endoplasmic reticulum. acyl-CoA:1,2-diacyl-sn-glycerol O-acyltransferase (EC 2.3.1.20), encoded by COBRAProtein1026 [YALI1D10264g].
- H2O + Triacylglycerol -> 1,2-Diacyl-sn-glycerol + Hexadecanoic acid in the endoplasmic reticulum. triacylglycerol acylhydrolase (EC 3.1.1.-, 3.1.1.3), encoded by YALI1_D21511g [YALI1D21511g] or COBRAProtein956 [YALI1D24333g] or YALI1_E37118g [YALI1E37118g] or YALI1_F13550g [YALI1F13550g] or COBRAProtein1041 [YALI1F09433g].

Genes: YALI1_C353g, YALI1_B20108g, YALI1_A21000g, COBRAProtein124, YALI1_B09211g, YALI1_B28394g, YALI1_C12619g, YALI1_C18771g, YALI1_D05111g, YALI1_E22041g, YALI1_F10224g, COBRAProtein136, YALI1_D09870g, YALI1_F12917g, YALI1_E24532g, YALI1_F00654g, YALI1_C00230g, YALI1_D21511g, YALI1_F13550g, COBRAProtein908, YALI1_B19107g, COBRAProtein924, YALI1_E37118g, YALI1_C20224g, COBRAProtein927, YALI1_D35593g, LIP2, COBRAProtein956, COBRAProtein955, YALI1_B02194g, YALI1_C04093g, COBRAProtein147, YALI1_F31215g, YALI1_F02508g, COBRAProtein1011, COBRAProtein1026, COBRAProtein1041

Subsystem: Glycerolipid metabolism